SRR9206099.asm1 (Gibbons-Lab/2021_microbiome_course_data): Histidine metabolism
Organism: an organism or community that the file does not name
20 reactions and 15 genes.
The model file names no subsystems; reactions are grouped by the subsystem or pathway that their identifiers have in BiGG, VMH, KEGG or MetaCyc, so a group may be only a fragment of its pathway.

reaction | equation | compartment | EC | gene rule | PMID
N Formyl L glutamate amidohydrolase | N-Formyl-L-glutamate + H2O -> Formate + L-Glutamate + H+ | cytosol | - | - | -
Histidinol-phosphate transaminase | L-Glutamate + 3-(Imidazol-4-yl)-2-oxopropyl phosphate -> 2-Oxoglutarate + L-Histidinol phosphate | cytosol | 2.6.1.9 | k141_74_46 | -
Histidinol-phosphatase | H2O + L-Histidinol phosphate -> L-Histidinol + Phosphate | cytosol | 3.1.3.15 | k141_27_69 or k141_74_45 | -
Histidinol dehydrogenase, cytosol | H2O + L-Histidinol + 2 NAD+ -> 3 H+ + L-Histidine + 2 NADH | cytosol | 1.1.1.23 | k141_74_47 | -
Histidase r | L-Histidine -> Ammonium + Urocanate | cytosol | 4.3.1.3 | k141_27_140 | -
Urocanase | H2O + Urocanate -> 4-Imidazolone-5-propanoate | cytosol | 4.2.1.49 | k141_27_141 | -
4 Imidazolone 5 propanoate propionase | 4-Imidazolone-5-propanoate + H2O -> N-Formimino-L-glutamate | cytosol | - | k141_27_139 | -
N Formimino L glutamate formiminohydrolase | H2O + N-Formimino-L-glutamate -> Formamide + L-Glutamate | cytosol | - | - | -
Imidazolonepropionase | 4-Imidazolone-5-propanoate + H2O -> N-Formimidoyl-L-glutamate | cytosol | 3.5.2.7 | k141_27_139 | -
Formimidoyltransferase cyclodeaminase | N-Formimidoyl-L-glutamate + 5,6,7,8-Tetrahydrofolate -> 5-Formiminotetrahydrofolate + L-Glutamate | cytosol | 2.1.2.5, 4.3.1.4 | k141_27_142 | -
Histidinol dehydrogenase | H2O + L-Histidinol + 2 NAD+ -> 3 H+ + L-Histidine + 2 NADH | cytosol | 1.1.1.23 | k141_74_47 | -
Histidinol dehydrogenase step (Histidinal forming) | L-Histidinol + NAD+ <-> H+ + L-histidinal + NADH | cytosol | - | k141_74_47 | -
Histidinol dehydrogenase (histidine forming) | H2O + L-histidinal + NAD+ -> 2 H+ + L-Histidine + NADH | cytosol | - | k141_74_47 | -
Phosphoribosylpyrophosphate synthetase | ATP + Alpha-D-Ribose 5-phosphate <-> AMP + H+ + 5-Phospho-alpha-D-ribose 1-diphosphate | cytosol | 2.7.6.1 | k141_103_65 | -
ATP phosphoribosyltransferase | ATP + 5-Phospho-alpha-D-ribose 1-diphosphate -> Diphosphate + 1-(5-Phosphoribosyl)-ATP | cytosol | 2.4.2.17 | k141_74_48 | -
Phosphoribosyl-ATP pyrophosphatase | H2O + 1-(5-Phosphoribosyl)-ATP -> H+ + Diphosphate + 1-(5-Phosphoribosyl)-AMP | cytosol | 3.6.1.31 | k141_27_24 or k141_74_41 or k141_74_47 | -
Phosphoribosyl-AMP cyclohydrolase | H2O + 1-(5-Phosphoribosyl)-AMP -> 1-(5-Phosphoribosyl)-5-[(5-phosphoribosylamino)methylideneamino]imidazole-4-carboxamide | cytosol | 3.5.4.19 | k141_74_41 or k141_74_47 | -
1-(5-phosphoribosyl)-5-[(5-phosphoribosylamino)methylideneamino)imidazole-4-carboxamide isomerase | 1-(5-Phosphoribosyl)-5-[(5-phosphoribosylamino)methylideneamino]imidazole-4-carboxamide <-> 5-[(5-phospho-1-deoxyribulos-1-ylamino)methylideneamino]-1-(5-phosphoribosyl)imidazole-4-carboxamide | cytosol | 5.3.1.16 | k141_74_42 or k141_74_43 | -
Imidazole-glycerol-3-phosphate synthase | L-Glutamine + 5-[(5-phospho-1-deoxyribulos-1-ylamino)methylideneamino]-1-(5-phosphoribosyl)imidazole-4-carboxamide -> 5-Amino-1-(5-Phospho-D-ribosyl)imidazole-4-carboxamide + D-erythro-1-(Imidazol-4-yl)glycerol 3-phosphate + L-Glutamate + H+ | cytosol | 2.4.2.-, 4.1.3.- | k141_74_42 or k141_74_44 or (k141_74_42 and k141_74_44) | -
Imidazoleglycerol-phosphate dehydratase | D-erythro-1-(Imidazol-4-yl)glycerol 3-phosphate -> H2O + 3-(Imidazol-4-yl)-2-oxopropyl phosphate | cytosol | 4.2.1.19 | k141_74_45 | -

Genes: k141_27_139, k141_74_48, k141_27_142, k141_74_47, k141_27_140, k141_27_69, k141_74_45, k141_74_46, k141_74_42, k141_74_44, k141_74_41, k141_27_24, k141_74_43, k141_103_65, k141_27_141